One subsystem of Path2Models BMID000000142115, a genome-scale metabolic model of Pseudomonas stutzeri CCUG 29243: 4 reactions and 2 genes.
The model assigns no subsystems; reactions are grouped by the KEGG pathway of their KEGG reaction, so a group may be only a fragment of its pathway. Arrows are two-way because the pipeline did not curate directions.

- 2 5'-deoxyadenosine + 2 L-methionine zwitterion + a [lipoyl-carrier protein] N6-lipoyl-L-lysine <=> 2 S-adenosyl-L-methionine + Protein N6-(octanoyl)lysine + 2 a sulfur acceptor in the intracellular. protein N6-(octanoyl)lysine:sulfur sulfurtransferase (EC 2.8.1.8), encoded by A458_02645. KEGG R07767.
- apoprotein + octanoyl-[acyl-carrier protein] <=> Protein N6-(octanoyl)lysine + holo-[acyl-carrier protein] in the intracellular. octanoyl-[acp]:protein N6-octanoyltransferase (EC 2.3.1.181), encoded by A458_02640. KEGG R07766.
- holo-[acyl-carrier protein] + a [lipoyl-carrier protein] N6-lipoyl-L-lysine <=> Lipoyl-[acp] + apoprotein in the intracellular. lipoyl-[acp]:protein N6-lipoyltransferase (EC 2.3.1.181), encoded by A458_02640. KEGG R07769.
- 2 5'-deoxyadenosine + 2 L-methionine zwitterion + Lipoyl-[acp] <=> 2 S-adenosyl-L-methionine + 2 a sulfur acceptor + octanoyl-[acyl-carrier protein] in the intracellular. octanoyl-[acp]:sulfur sulfurtransferase (EC 2.8.1.8), encoded by A458_02645. KEGG R07768.

Subsystem: Lipoic acid metabolism